GCF_964241105.1 (pascalaldo/bigg_models_data): Exchange and demand reactions
Organism: an organism or community that the file does not name
4 reactions.

Boundary reactions, extracellular space, both ways: Acetoacetate; Propanoyl phosphate.

Boundary reactions, cytosol, leaves the system: 4-Hydroxy-benzyl alcohol; Siroheme.